One subsystem of AGORA 1.03 Listeria monocytogenes 4a L99, a genome-scale metabolic model of Listeria monocytogenes 4a L99: 21 reactions and 16 genes.

1. acetylornithine transaminase, EC 2.6.1.11
   N(2)-acetyl-L-ornithine + 2-Oxoglutarate ⇌ 2-acetamido-5-oxopentanoate + L-glutamate(1-)  (cytosol)
   Genes: 565047.3.peg.1672

2. glutamate 5-kinase, EC 2.7.2.11
   ATP + L-glutamate(1-) → ADP + L-Glutamate 5-phosphate  (cytosol)
   Genes: 565047.3.peg.1334

3. Glutamate-5-semialdehyde dehydrogenase, reversible
   L-Glutamate 5-phosphate + H+ + NADPH ⇌ L-Glutamate 5-semialdehyde + NADP+ + phosphate  (cytosol)
   Genes: 565047.3.peg.1333

4. ornithine transacetylase, EC 2.3.1.35
   N(2)-acetyl-L-ornithine + L-glutamate(1-) ⇌ N-acetyl-L-glutamate(2-) + Ornithine  (cytosol)
   Genes: 565047.3.peg.1674

5. acetylglutamate kinase, EC 2.7.2.8
   N-acetyl-L-glutamate(2-) + ATP → N-acetyl-L-gamma-glutamyl phosphate(3-) + ADP  (cytosol)
   Genes: 565047.3.peg.1673

6. Adenosylmethionine decarboxylase
   S-Adenosyl-L-methionine + H+ ⇌ S-Adenosylmethioninamine + CO2  (cytosol)

7. amidase, EC 3.5.1.4
   4-Guanidinobutanamide + H2O → 4-Guanidinobutanoate + Ammonium  (cytosol)
   Genes: 565047.3.peg.310

8. amidase, EC 3.5.1.11, 3.5.1.4
   H2O + 2-Phenylacetamide → Ammonium + phenylacetate  (cytosol)
   Genes: 565047.3.peg.310

9. amidase, EC 3.5.1.4
   Acetamide + H2O → acetate + Ammonium  (cytosol)
   Genes: 565047.3.peg.310

10. amidase, EC 3.5.1.4
   Acrylamide + H2O → acrylate + Ammonium  (cytosol)
   Genes: 565047.3.peg.310

11. Arginine deiminase
   L-argininium(1+) + H2O → L-citrulline + Ammonium  (cytosol)
   Genes: 565047.3.peg.37

12. arginine decarboxylase, EC 4.1.1.19
   L-argininium(1+) + H+ → agmatinium(2+) + CO2  (cytosol)
   Genes: 565047.3.peg.2794

13. agmatinase, EC 3.5.3.11
   agmatinium(2+) + H2O → Putrescine + Urea  (cytosol)

14. L-Erythro-4-Hydroxyglutamate:2-Oxoglutarate Aminotransferase, EC 2.6.1.23
   2-Oxoglutarate + erythro-4-hydroxy-L-glutamate(1-) → 4-hydroxy-2-oxoglutarate(2-) + L-glutamate(1-)  (cytosol)
   Genes: 565047.3.peg.2404 or 565047.3.peg.1980 or 565047.3.peg.2188 or 565047.3.peg.2344

15. L-hydroxyproline oxidase (NAD), reversible
   L-1-Pyrroline-3-hydroxy-5-carboxylate + 2 H+ + NADH ⇌ trans-4-hydroxy-L-proline + NAD+  (cytosol)
   Genes: 565047.3.peg.1464

16. L-hydroxyproline oxidase (NADP), reversible
   L-1-Pyrroline-3-hydroxy-5-carboxylate + 2 H+ + NADPH ⇌ trans-4-hydroxy-L-proline + NADP+  (cytosol)
   Genes: 565047.3.peg.1464

17. methylthioadenosine nucleosidase, EC 3.2.2.16, 3.2.2.9
   5-Methylthioadenosine + H2O → 5-Methylthio-D-ribose + Adenine  (cytosol)
   Genes: 565047.3.peg.1571 and 565047.3.peg.1571

18. L-ProlineNADP+ 5-oxidoreductase
   NADP+ + L-proline ⇌ 1-Pyrroline-5-carboxylate + 2 H+ + NADPH  (cytosol)
   Genes: 565047.3.peg.1464 or 565047.3.peg.415

19. L-ProlineNAD+ 5-Oxidoreductase, EC 1.5.1.2, 1.5.99.8
   NAD+ + L-proline → 1-Pyrroline-5-carboxylate + 2 H+ + NADH  (cytosol)
   Genes: 565047.3.peg.1464 or 565047.3.peg.415

20. Spermidine acetyltransferase, EC 2.3.1.57
   Acetyl-CoA + Spermidine → N(1)-acetylspermidinium(2+) + CoA + H+  (cytosol)
   Genes: 565047.3.peg.9

21. Spermidine acetyltransferase (N8), EC 2.3.1.57, 2.6.1.29
   Acetyl-CoA + Spermidine → CoA + H+ + N(8)-acetylspermidinium(2+)  (cytosol)
   Genes: 565047.3.peg.9

Genes: 565047.3.peg.1673, 565047.3.peg.1672, 565047.3.peg.310, 565047.3.peg.37, 565047.3.peg.2794, 565047.3.peg.2404, 565047.3.peg.1980, 565047.3.peg.2188, 565047.3.peg.2344, 565047.3.peg.1333, 565047.3.peg.1334, 565047.3.peg.1464, 565047.3.peg.1571, 565047.3.peg.1674, 565047.3.peg.415, 565047.3.peg.9

Subsystem: Arginine and proline metabolism